One subsystem of SGB_006 (petemeng/metagenomics-best-practices), a genome-scale metabolic model of an organism or community that the file does not name: 6 reactions and 3 genes.

- H2O + NAD + L-Glutamate5-semialdehyde => 2 H+ + NADH + L-Glutamate in the cytosol. L-Glutamate 5-semialdehyde:NAD+ oxidoreductase (EC 1.2.1.88), encoded by SGB_006__k141_18916_3 or SGB_006__k141_37182_3 or SGB_006__k141_39141_5. KEGG R00245; MetaNetX MNXR103352.
- 2 H2O + NAD + 1-Pyrroline-5-carboxylate => H+ + NADH + L-Glutamate in the cytosol. (S)-1-pyrroline-5-carboxylate:NAD+ oxidoreductase (EC 1.2.1.88), encoded by SGB_006__k141_18916_3 or SGB_006__k141_37182_3 or SGB_006__k141_39141_5. KEGG R00707; MetaNetX MNXR102301.
- 2 H2O + NADP + 1-Pyrroline-5-carboxylate => H+ + NADPH + L-Glutamate in the cytosol. (S)-1-pyrroline-5-carboxylate:NADP+ oxidoreductase (EC 1.2.1.88), encoded by SGB_006__k141_18916_3 or SGB_006__k141_37182_3 or SGB_006__k141_39141_5. KEGG R00708; MetaNetX MNXR106651.
- 2 H2O + NAD + 3-Hydroxy-L-1-pyrroline-5-carboxylate <=> H+ + NADH + 4-Hydroxy-L-glutamate in the cytosol. L-1-Pyrroline-3-hydroxy-5-carboxylate:NAD+ oxidoreductase (EC 1.2.1.88), encoded by SGB_006__k141_18916_3 or SGB_006__k141_37182_3 or SGB_006__k141_39141_5.
- 2 H2O + NADP + 3-Hydroxy-L-1-pyrroline-5-carboxylate <=> H+ + NADPH + 4-Hydroxy-L-glutamate in the cytosol. L-1-Pyrroline-3-hydroxy-5-carboxylate:NADP+ oxidoreductase (EC 1.2.1.88), encoded by SGB_006__k141_18916_3 or SGB_006__k141_37182_3 or SGB_006__k141_39141_5.
- 2 H+ + NADH + 4-Hydroxy-L-glutamate <=> H2O + NAD + L-4-Hydroxyglutamatesemialdehyde in the cytosol. L-erythro-4-Hydroxyglutamate:NAD+ oxidoreductase (EC 1.2.1.88), encoded by SGB_006__k141_18916_3 or SGB_006__k141_37182_3 or SGB_006__k141_39141_5.

Genes: SGB_006__k141_18916_3, SGB_006__k141_37182_3, SGB_006__k141_39141_5

Subsystem: L-arginine degradation I (arginase pathway)